One subsystem of EMBL GEMs Haemophilus influenzae Rd KW20, a genome-scale metabolic model of Haemophilus influenzae Rd KW20: 12 reactions and 12 genes.
The model file names no subsystems; reactions are grouped by the subsystem or pathway that their identifiers have in BiGG, VMH, KEGG or MetaCyc, so a group may be only a fragment of its pathway.

- H2O + L-Prolinylglycine → Glycine + L-Proline in the cytosol. Aminopeptidase (pro-gly), encoded by NP_438835.1 or NP_439756.1 or NP_439847.1.
- ATP + L-Glutamate → ADP + L-Glutamate 5-phosphate in the cytosol. Glutamate 5-kinase (EC 2.7.2.11), encoded by NP_439061.1.
- L-Glutamate 5-phosphate + H+ + NADPH → L-Glutamate 5-semialdehyde + NADP+ + Phosphate in the cytosol. Glutamate-5-semialdehyde dehydrogenase (EC 1.2.1.41), encoded by NP_439395.1.
- L-Glutamate 5-semialdehyde → 1-Pyrroline-5-carboxylate + H+ + H2O in the cytosol. L-glutamate 5-semialdehyde dehydratase (spontaneous), spontaneous (no gene).
- 1-Pyrroline-5-carboxylate + 2 H+ + NADPH → NADP+ + L-Proline in the cytosol. Pyrroline-5-carboxylate reductase (EC 1.5.1.2), encoded by NP_438474.1.
- Carbamoyl phosphate + Ornithine ⇌ L-Citrulline + H+ + Phosphate in the cytosol. Ornithine carbamoyltransferase (EC 2.1.3.3), encoded by NP_438753.1.
- L-Aspartate + ATP + L-Citrulline → AMP + N(omega)-(L-Arginino)succinate + H+ + Diphosphate in the cytosol. Argininosuccinate synthase (EC 6.3.4.5), encoded by NP_438971.1 or NP_439868.1.
- N(omega)-(L-Arginino)succinate ⇌ L-Arginine + Fumarate in the cytosol. Argininosuccinate lyase (EC 4.3.2.1), encoded by NP_438971.1 or NP_439868.1.
- H+ + Ornithine → CO2 + Putrescine in the cytosol. Ornithine Decarboxylase (EC 4.1.1.17), encoded by NP_438749.1.
- H2O + NAD+ + Succinic semialdehyde → 2 H+ + NADH + Succinate in the cytosol. Succinate-semialdehyde dehydrogenase (NAD) (EC 1.2.1.24), encoded by NP_439171.1.
- Glutathionylspermidine + H2O → Reduced glutathione + Spermidine in the cytosol. Glutathionylspermidine amidase (EC 3.5.1.-, 3.5.1.78), encoded by NP_439089.1.
- ATP + Reduced glutathione + Spermidine → ADP + Glutathionylspermidine + H+ + Phosphate in the cytosol. Glutathionylspermidine synthetase (EC 6.3.1.8, 6.3.1.9), encoded by NP_439089.1.

Subsystem: Arginine and proline metabolism